# Nucleotide metabolism - Sulfitobacter sp. DSM 110093
KEGG pathway sulm01232
Organism: Sulfitobacter sp. DSM 110093 (Prokaryotes > Bacteria > Alphaproteobacteria > Rhodobacterales)
The steps and any description are KEGG's general ones. This genome's genes are matched to them by orthology.
Only part of this genome's gene assignments is listed here.
Class: Pathway map

Reactions
dTMP => dTDP. ATP + dTMP <=> ADP + dTDP (R02094, EC 2.7.4.9). Catalysed by dTMP kinase: tmk (DSM110093_01976).
Hypoxanthine => Xanthine. Hypoxanthine + NAD+ + H2O <=> Xanthine + NADH + H+ (R01768, EC 1.17.1.4). Catalysed by xanthine dehydrogenase YagT iron-sulfur-binding subunit: yagT (DSM110093_04104).
IMP => N6-(1,2-Dicarboxyethyl)-AMP. GTP + IMP + L-Aspartate <=> GDP + Orthophosphate + N6-(1,2-Dicarboxyethyl)-AMP (R01135, EC 6.3.4.4). Catalysed by adenylosuccinate synthase: purA (DSM110093_01048).
Xanthosine 5'-phosphate => GMP. ATP + Xanthosine 5'-phosphate + Ammonia <=> AMP + Diphosphate + GMP (R01230, EC 6.3.5.2). Catalysed by GMP synthase (glutamine-hydrolysing): guaA_2 (DSM110093_01420).
Xanthosine 5'-phosphate => GMP. ATP + Xanthosine 5'-phosphate + L-Glutamine + H2O <=> AMP + Diphosphate + GMP + L-Glutamate (R01231, EC 6.3.5.2). Catalysed by GMP synthase (glutamine-hydrolysing): guaA_2.
UTP => CTP. ATP + UTP + Ammonia <=> ADP + Orthophosphate + CTP (R00571, EC 6.3.4.2). Catalysed by CTP synthase: pyrG (DSM110093_01043).
UTP => CTP. ATP + UTP + L-Glutamine + H2O <=> ADP + Orthophosphate + CTP + L-Glutamate (R00573, EC 6.3.4.2). Catalysed by CTP synthase: pyrG.
Adenine <=> AMP. AMP + Diphosphate <=> Adenine + 5-Phospho-alpha-D-ribose 1-diphosphate (R00190, EC 2.4.2.7). Catalysed by adenine phosphoribosyltransferase: apt (DSM110093_00900).
Adenine => Hypoxanthine. Adenine + H2O <=> Hypoxanthine + Ammonia (R01244, EC 3.5.4.2). Catalysed by adenine deaminase: ade (DSM110093_00240).
Hypoxanthine => IMP. IMP + Diphosphate <=> Hypoxanthine + 5-Phospho-alpha-D-ribose 1-diphosphate (R01132, EC 2.4.2.8). Catalysed by hypoxanthine phosphoribosyltransferase: hpt (DSM110093_01431).
Guanine => GMP. GMP + Diphosphate <=> Guanine + 5-Phospho-alpha-D-ribose 1-diphosphate (R01229, EC 2.4.2.8). Catalysed by hypoxanthine phosphoribosyltransferase: hpt.
dUMP => dUDP. ATP + dUMP <=> ADP + dUDP (R02098, EC 2.7.4.9). Catalysed by dTMP kinase: tmk.
dCTP => dUTP. dCTP + H2O <=> dUTP + Ammonia (R02325, EC 3.5.4.13). Catalysed by dCTP deaminase: dcd (DSM110093_01565).
dTTP => dTMP. dTTP + H2O <=> dTMP + Diphosphate (R11323, EC 3.6.1.9, 3.6.1.-). Catalysed by nucleoside triphosphate diphosphatase: mazG (DSM110093_01592); nucleoside triphosphate pyrophosphatase: yhdE (DSM110093_02218).
Xanthine => Xanthosine 5'-phosphate. Xanthosine 5'-phosphate + Diphosphate <=> Xanthine + 5-Phospho-alpha-D-ribose 1-diphosphate (R02142, EC 2.4.2.8). Catalysed by hypoxanthine phosphoribosyltransferase: hpt.
ATP => AMP. ATP + H2O <=> AMP + Diphosphate (R00087, EC 3.6.1.9). Catalysed by nucleoside triphosphate diphosphatase: mazG.
GTP => GMP. GTP + H2O <=> GMP + Diphosphate (R00426, EC 3.6.1.9). Catalysed by nucleoside triphosphate diphosphatase: mazG.
UTP => UMP. UTP + H2O <=> UMP + Diphosphate (R00662, EC 3.6.1.9, 3.6.1.-). Catalysed by nucleoside triphosphate diphosphatase: mazG; nucleoside triphosphate pyrophosphatase: yhdE.
CTP => CMP. CTP + H2O <=> CMP + Diphosphate (R00515, EC 3.6.1.9, 3.6.1.-). Catalysed by nucleoside triphosphate diphosphatase: mazG; nucleoside triphosphate pyrophosphatase: yhdE.
